Reactions with no subsystem in Furfurilactobacillus rossiae DSM 15814 (part 2 of 2)
Subsystem of Lactobacillus rossiae DSM 15814 (Tjmoutinho/Lactobacillus), a genome-scale metabolic model of Furfurilactobacillus rossiae DSM 15814. It holds 253 reactions and 190 genes.

122. reduced-riboflavin:NAD+ oxidoreductase (rxn08521_c), EC 1.5.1.30, 1.5.1.41
   NADH + 2 H+ + Riboflavin <=> NAD + Reduced riboflavin  (cytosol)
   Genes: 1114972_._6_._peg_._348

123. 2-Acetolactate carboxy-lyase (rxn02113_c), EC 4.1.1.5
   H+ + ALCTT => CO2 + ACTN  (cytosol)
   Genes: 1114972_._6_._peg_._2296

124. NAD kinase (dTTP) (rxn10060_c), EC 2.7.1.23
   NAD + TTP <=> NADP + H+ + dTDP  (cytosol)
   Genes: 1114972_._6_._peg_._1408

125. methionyl aminopeptidase (rxn12638_c)
   H2O + gly-pro-L => Glycine + L-Proline  (cytosol)
   Genes: 1114972_._6_._peg_._2363 or 1114972_._6_._peg_._352

126. isotetradecanoyl-phosphatidate cytidylyltransferase (rxn10222_c), EC 2.7.7.41
   CTP + 1,2-diisotetradecanoyl-sn-glycerol 3-phosphate <=> PPi + H+ + CDP-1,2-diisotetradecanoylglycerol  (cytosol)
   Genes: 1114972_._6_._peg_._121

127. lactate oxidation (rxn08792_c), EC 1.1.2.3
   L-Lactate + Ubiquinone-8 => Pyruvate + Ubiquinol-8  (cytosol)
   Genes: 1114972_._6_._peg_._2354 or 1114972_._6_._peg_._2494

128. 2-Acetolactate pyruvate-lyase (carboxylating) (rxn02185_c), EC 2.2.1.6
   TPP + ALCTT <=> Pyruvate + 2-Hydroxyethyl-ThPP  (cytosol)
   Genes: 1114972_._6_._peg_._2297

129. Biuret amidohydrolase (rxn03848_c), EC 3.5.1.84
   H2O + H+ + Biuret <=> CO2 + NH3 + Urea  (cytosol)
   Genes: 1114972_._6_._peg_._59 or 1114972_._6_._peg_._961

130. isopentadecanoyl-lipoteichoic acid synthesis (n=24), unlinked, D-alanine substituted (rxn10322_c)
   24 ATP + 24 D-Alanine + Isopentadecanoyllipoteichoic acid (n=24), linked, unsubstituted => 24 PPi + 24 AMP + 48 H+ + Isopentadecanoyllipoteichoic acid (n=24), linked, D-alanine substituted  (cytosol)
   Genes: 1114972_._6_._peg_._552

131. Undecaprenyl-diphospho-N-acetylmuramoyl-(N-acetylglucosamine)- (rxn03406_c), EC 6.3.1.2
   ATP + NH3 + Undecaprenyl-diphospho-N-acetylmuramoyl-(N-acetylglucosamine)-L-alanyl-D-glutamyl-L-lysyl-D-alanyl-D-alanine => ADP + Phosphate + H+ + Undecaprenyl-diphospho-N-acetylmuramoyl-(N-acetylglucosamine)-L-alanyl-D-glutaminyl-L-lysyl-D-alanyl-D-alanine  (cytosol)
   Genes: 1114972_._6_._peg_._363

132. guanylate kinase (GMP:dATP) (rxn09562_c)
   H+ + dATP + GMP <=> GDP + dADP  (cytosol)
   Genes: 1114972_._6_._peg_._340

133. rxn03282 (rxn03282_c), EC 1.1.1.1
   NAD + 5beta-Cholestane-3alpha,7alpha,26-triol <=> NADH + H+ + 3alpha,7alpha-Dihydroxy-5beta-cholestan-26-al  (cytosol)
   Genes: 1114972_._6_._peg_._1061 or 1114972_._6_._peg_._2473 or 1114972_._6_._peg_._2762 or 1114972_._6_._peg_._846 or 1114972_._6_._peg_._862

134. Isomaltose 6-alpha-D-glucanohydrolase (rxn01259_c), EC 3.2.1.10
   H2O + Brachiose => 2 D-Glucose  (cytosol)
   Genes: 1114972_._6_._peg_._2379

135. RNA transcription (rxn13784_c)
   => RNA transcription  (cytosol)
   Genes: 1114972_._6_._peg_._1148 and 1114972_._6_._peg_._1217 and 1114972_._6_._peg_._1218 and 1114972_._6_._peg_._127 and 1114972_._6_._peg_._166 and 1114972_._6_._peg_._2029 and 1114972_._6_._peg_._2030 and 1114972_._6_._peg_._2067 and 1114972_._6_._peg_._320

136. N-Methylhexanamide amidohydrolase (rxn02584_c), EC 3.5.1.39
   H2O + N-Methylhexanamide <=> Methanamine + Hexanoate  (cytosol)
   Genes: 1114972_._6_._peg_._580

137. CDP-diacylglycerol synthetase (n-C12:0) (rxn08306_c), EC 2.7.7.41
   CTP + 1,2-didodecanoyl-sn-glycerol 3-phosphate <=> PPi + H+ + CDP-1,2-didodecanoylglycerol  (cytosol)
   Genes: 1114972_._6_._peg_._121

138. alpha-D-Hexose 1-phosphate 1,6-phosphomutase (rxn02379_c), EC 5.4.2.2
   alpha-D-Hexose 1-phosphate <=> alpha-D-Hexose 6-phosphate  (cytosol)
   Genes: 1114972_._6_._peg_._1470 or 1114972_._6_._peg_._336

139. Acetyl-CoA:maltose O-acetyltransferase (rxn01133_c), EC 2.3.1.79
   Acetyl-CoA + Maltose => CoA + Acetyl-maltose  (cytosol)
   Genes: 1114972_._6_._peg_._1363 or 1114972_._6_._peg_._2565

140. isotetradecanoyl-lipoteichoic acid synthesis (n=24), unlinked, D-alanine substituted (rxn10321_c)
   24 ATP + 24 D-Alanine + Isotetradecanoyllipoteichoic acid (n=24), linked, unsubstituted => 24 PPi + 24 AMP + 48 H+ + Isotetradecanoyllipoteichoic acid (n=24), linked, D-alanine substituted  (cytosol)
   Genes: 1114972_._6_._peg_._552

141. aminopeptidase (rxn12643_c), EC 3.4.13.18
   H2O + Ala-Leu => L-Alanine + L-Leucine  (cytosol)
   Genes: 1114972_._6_._peg_._2363 or 1114972_._6_._peg_._352

142. Secondary_alcohol:NAD+ oxidoreductase (rxn05872_c), EC 1.1.1.1
   NAD + Secondary alcohol <=> NADH + H+ + Ketone  (cytosol)
   Genes: 1114972_._6_._peg_._1061 or 1114972_._6_._peg_._2473 or 1114972_._6_._peg_._2762 or 1114972_._6_._peg_._846 or 1114972_._6_._peg_._862

143. myristoyl-lipoteichoic acid synthesis (n=24), linked, glucose substituted (rxn10299_c), EC 2.4.1.52
   24 UDP-glucose + Myristoyllipoteichoic acid (n=24), linked, unsubstituted <=> 24 UDP + Myristoyllipoteichoic acid (n=24), linked, glucose substituted  (cytosol)
   Genes: 1114972_._6_._peg_._1319 or 1114972_._6_._peg_._657

144. Protein biosynthesis (rxn13782_c)
   => Protein biosynthesis  (cytosol)
   Genes: (1114972_._6_._peg_._148 or 1114972_._6_._peg_._30) and (1114972_._6_._peg_._1590 or 1114972_._6_._peg_._372) and (1114972_._6_._peg_._1994 or 1114972_._6_._peg_._2054) and (1114972_._6_._peg_._2081 or 1114972_._6_._peg_._802) and (1114972_._6_._peg_._2180 or 1114972_._6_._peg_._451) and (1114972_._6_._peg_._2548 or 1114972_._6_._peg_._2613) and 1114972_._6_._peg_._1134 and 1114972_._6_._peg_._1136 and 1114972_._6_._peg_._1138 and 1114972_._6_._peg_._1147 and 1114972_._6_._peg_._115 and 1114972_._6_._peg_._149 and 1114972_._6_._peg_._155 and 1114972_._6_._peg_._1594 and 1114972_._6_._peg_._1595 and 1114972_._6_._peg_._162 and 1114972_._6_._peg_._163 and 1114972_._6_._peg_._2018 and 1114972_._6_._peg_._2035 and 1114972_._6_._peg_._2036 and 1114972_._6_._peg_._2040 and 1114972_._6_._peg_._2041 and 1114972_._6_._peg_._2042 and 1114972_._6_._peg_._2043 and 1114972_._6_._peg_._2044 and 1114972_._6_._peg_._2045 and 1114972_._6_._peg_._2046 and 1114972_._6_._peg_._2047 and 1114972_._6_._peg_._2048 and 1114972_._6_._peg_._2049 and 1114972_._6_._peg_._2050 and 1114972_._6_._peg_._2051 and 1114972_._6_._peg_._2052 and 1114972_._6_._peg_._2053 and 1114972_._6_._peg_._2055 and 1114972_._6_._peg_._2056 and 1114972_._6_._peg_._2057 and 1114972_._6_._peg_._2058 and 1114972_._6_._peg_._2059 and 1114972_._6_._peg_._2060 and 1114972_._6_._peg_._2064 and 1114972_._6_._peg_._2065 and 1114972_._6_._peg_._2066 and 1114972_._6_._peg_._2068 and 1114972_._6_._peg_._2074 and 1114972_._6_._peg_._2075 and 1114972_._6_._peg_._2103 and 1114972_._6_._peg_._2104 and 1114972_._6_._peg_._2105 and 1114972_._6_._peg_._2328 and 1114972_._6_._peg_._2482 and 1114972_._6_._peg_._2487 and 1114972_._6_._peg_._2507 and 1114972_._6_._peg_._2531 and 1114972_._6_._peg_._2538 and 1114972_._6_._peg_._285 and 1114972_._6_._peg_._301 and 1114972_._6_._peg_._305 and 1114972_._6_._peg_._326 and 1114972_._6_._peg_._333 and 1114972_._6_._peg_._353 and 1114972_._6_._peg_._355 and 1114972_._6_._peg_._380 and 1114972_._6_._peg_._381 and 1114972_._6_._peg_._390 and 1114972_._6_._peg_._417 and 1114972_._6_._peg_._418 and 1114972_._6_._peg_._422 and 1114972_._6_._peg_._498 and 1114972_._6_._peg_._564 and 1114972_._6_._peg_._593 and 1114972_._6_._peg_._602 and 1114972_._6_._peg_._77 and 1114972_._6_._peg_._78 and 1114972_._6_._peg_._805

145. CDP-diacylglycerol synthetase (n-C16:1) (rxn08310_c), EC 2.7.7.41
   CTP + 1,2-dihexadec-9-enoyl-sn-glycerol 3-phosphate <=> PPi + H+ + CDP-1,2-dihexadec-9-enoylglycerol  (cytosol)
   Genes: 1114972_._6_._peg_._121

146. anteisopentadecanoyl-phosphatidate cytidylyltransferase (rxn10224_c), EC 2.7.7.41
   CTP + 1,2-dianteisopentadecanoyl-sn-glycerol 3-phosphate <=> PPi + H+ + CDP-1,2-dianteisopentadecanoylglycerol  (cytosol)
   Genes: 1114972_._6_._peg_._121

147. palmitoyl-lipoteichoic acid synthesis (n=24), unlinked, D-alanine substituted (rxn10316_c)
   24 ATP + 24 D-Alanine + Palmitoyllipoteichoic acid (n=24), linked, unsubstituted => 24 PPi + 24 AMP + 48 H+ + Palmitoyllipoteichoic acid (n=24), linked, D-alanine substituted  (cytosol)
   Genes: 1114972_._6_._peg_._552

148. isohexadecanoyl-lipoteichoic acid synthesis (n=24), unlinked, D-alanine substituted (rxn10324_c)
   24 ATP + 24 D-Alanine + Isohexadecanoyllipoteichoic acid (n=24), linked, unsubstituted => 24 PPi + 24 AMP + 48 H+ + Isohexadecanoyllipoteichoic acid (n=24), linked, D-alanine substituted  (cytosol)
   Genes: 1114972_._6_._peg_._552

149. Maltodextrin glucosidase (dextrin) (rxn09989_c)
   5 H2O + Dextrin => 6 D-Glucose  (cytosol)
   Genes: 1114972_._6_._peg_._2379

150. anteisopentadecanoyl-lipoteichoic acid synthesis (n=24), linked, glucose substituted (rxn10305_c), EC 2.4.1.52
   24 UDP-glucose + Anteisopentadecanoyllipoteichoic acid (n=24), linked, unsubstituted <=> 24 UDP + Anteisopentadecanoyllipoteichoic acid (n=24), linked, glucose substituted  (cytosol)
   Genes: 1114972_._6_._peg_._1319 or 1114972_._6_._peg_._657

151. UDPglucosamine 4-epimerase (rxn02737_c), EC 5.1.3.16
   UDP-glucosamine <=> UDP-galactosamine  (cytosol)
   Genes: 1114972_._6_._peg_._1616

152. ATP:erythritol 4-phosphotransferase (rxn01754_c), EC 2.7.1.27
   ATP + Phycite <=> ADP + D-Erythritol 4-phosphate  (cytosol)
   Genes: 1114972_._6_._peg_._2772 or 1114972_._6_._peg_._297

153. rxn04132 (rxn04132_c)
   H2O + 5-Hydroxyisourate => CO2 + H+ + (R)-Allantoin  (cytosol)

154. L-Lactate dehydrogenase (menaquinone) (rxn08793_c), EC 1.1.2.3
   L-Lactate + Menaquinone 8 => Pyruvate + Menaquinol 8  (cytosol)
   Genes: 1114972_._6_._peg_._2354 or 1114972_._6_._peg_._2494

155. anteisopentadecanoyl-lipoteichoic acid synthesis (n=24), unlinked, D-alanine substituted (rxn10323_c)
   24 ATP + 24 D-Alanine + Anteisopentadecanoyllipoteichoic acid (n=24), linked, unsubstituted => 24 PPi + 24 AMP + 47 H+ + Anteisopentadecanoyllipoteichoic acid (n=24), linked, D-alanine substituted  (cytosol)
   Genes: 1114972_._6_._peg_._552

156. trehalose 6-phosphate:phosphate b-D-glucosyltransferase (rxn04020_c), EC 2.4.1.216
   Phosphate + Trehalose 6-phosphate <=> D-glucose-6-phosphate + beta-D-Glucose 1-phosphate  (cytosol)
   Genes: 1114972_._6_._peg_._335

157. ATP:protein-L-histidine N(pi)-phosphotransferase (rxn06197_c), EC 2.7.13.1
   ATP + Protein histidine <=> ADP + H+ + Protein N-pros-phosphohistidine  (cytosol)
   Genes: 1114972_._6_._peg_._2212 or 1114972_._6_._peg_._530

158. isotetradecanoyl-lipoteichoic acid synthesis (n=24), linked, glucose substituted (rxn10303_c), EC 2.4.1.52
   24 UDP-glucose + Isotetradecanoyllipoteichoic acid (n=24), linked, unsubstituted <=> 24 UDP + Isotetradecanoyllipoteichoic acid (n=24), linked, glucose substituted  (cytosol)
   Genes: 1114972_._6_._peg_._1319 or 1114972_._6_._peg_._657

159. CDP-diacylglycerol synthetase (n-C18:1) (rxn08312_c), EC 2.7.7.41
   CTP + 1,2-dioctadec-11-enoyl-sn-glycerol 3-phosphate <=> PPi + H+ + CDP-1,2-dioctadec-11-enoylglycerol  (cytosol)
   Genes: 1114972_._6_._peg_._121

160. rxn06750 (rxn06750_c), EC 2.4.99.8
   CMP-N-acetylneuraminate + GM2 <=> CMP + H+ + GD2  (cytosol)
   Genes: 1114972_._6_._peg_._345

161. CDP-diacylglycerol synthetase (n-C16:0) (rxn08309_c), EC 2.7.7.41
   CTP + 1,2-dihexadecanoyl-sn-glycerol 3-phosphate <=> PPi + H+ + CDP-1,2-dihexadecanoylglycerol  (cytosol)
   Genes: 1114972_._6_._peg_._121

162. PPTT (rxn03892_c), EC 2.5.1.-, 2.5.1.33
   Isopentenyldiphosphate + pendp => PPi + H+ + all-trans-Hexaprenyl diphosphate  (cytosol)
   Genes: 1114972_._6_._peg_._514 or 1114972_._6_._peg_._513

163. trans-hexaprenyltranstransferase (rxn03891_c), EC 2.5.1.-, 2.5.1.30
   Isopentenyldiphosphate + all-trans-Hexaprenyl diphosphate => PPi + H+ + all-trans-Heptaprenyl diphosphate  (cytosol)
   Genes: 1114972_._6_._peg_._513 and 1114972_._6_._peg_._514

164. rxn12008 (rxn12008_c), EC 2.5.1.-
   Isopentenyldiphosphate + all-trans-Heptaprenyl diphosphate => PPi + H+ + Farnesylfarnesylgeraniol  (cytosol)

165. [Protein]-L-serine epimerase (rxn06870_c), EC 5.1.1.16
   Protein serine <=> [Protein]-D-serine  (cytosol)
   Genes: 1114972_._6_._peg_._550

166. CMP-N-acetylneuraminate:alpha-N-acetylneuraminyl-2,3-beta-D-galactoside alpha-2,8-N-acetylneuraminyltransferase (rxn06728_c), EC 2.4.99.8
   CMP-N-acetylneuraminate + alpha-N-Acetylneuraminyl-2,3-beta-D-galactosyl-R <=> CMP + H+ + alpha-N-Acetylneuraminyl-2,8-alpha-N-acetylneuraminyl-2,3-beta-D- galactosyl-R  (cytosol)
   Genes: 1114972_._6_._peg_._345

167. isohexadecanoyl-lipoteichoic acid synthesis (n=24), linked, glucose substituted (rxn10306_c), EC 2.4.1.52
   24 UDP-glucose + Isohexadecanoyllipoteichoic acid (n=24), linked, unsubstituted <=> 24 UDP + Isohexadecanoyllipoteichoic acid (n=24), linked, glucose substituted  (cytosol)
   Genes: 1114972_._6_._peg_._1319 or 1114972_._6_._peg_._657

168. Lysolecithin 2,3-acylmutase (rxn02391_c), EC 5.4.1.1
   3-Lysolecithin <=> 2-Lysolecithin  (cytosol)
   Genes: 1114972_._6_._peg_._1726

169. isopentadecanoyl-phosphatidate cytidylyltransferase (rxn10223_c), EC 2.7.7.41
   CTP + 1,2-diisopentadecanoyl-sn-glycerol 3-phosphate <=> PPi + H+ + CDP-1,2-diisopentadecanoylglycerol  (cytosol)
   Genes: 1114972_._6_._peg_._121

170. 3-Hydroxy-2-methylpropanoate:NAD+ oxidoreductase (rxn01480_c), EC 1.1.1.31
   NAD + 3-Hydroxyisobutyrate <=> NADH + H+ + 3-Oxo-2-methylpropanoate  (cytosol)
   Genes: 1114972_._6_._peg_._1732

171. Dihydrolipoamide:NAD+ oxidoreductase (rxn01241_c), EC 1.8.1.4
   NAD + Dihydrolipoamide <=> NADH + H+ + Lipoamide  (cytosol)
   Genes: 1114972_._6_._peg_._63

172. Undecaprenyl-diphospho-N-acetylmuramoyl-(N-acetylglucosamine)- (rxn03409_c), EC 6.3.1.2
   ATP + NH3 + Undecaprenyl-diphospho-N-acetylmuramoyl--N-acetylglucosamine-L-ala-D-glu-meso-2-6-diaminopimeloyl-D-ala-D-ala => ADP + Phosphate + H+ + Undecaprenyl-diphospho-N-acetylmuramoyl-(N-acetylglucosamine)-L-alanyl-D-glutaminyl-meso-2,6-diaminopimeloyl-D-alanyl-D-alanine  (cytosol)
   Genes: 1114972_._6_._peg_._363

173. adenylate kinase (Inorganic triphosphate) (rxn10052_c)
   AMP + Triphosphate <=> ADP + PPi  (cytosol)
   Genes: 1114972_._6_._peg_._2062

174. rxn04133 (rxn04133_c)
   H2O + 5-Hydroxyisourate => CO2 + H+ + Allantoin  (cytosol)

175. hydrogen peroxide reductase (thioredoxin) (rxn09296_c), EC 1.11.1.-
   H2O2 + trdrd => 2 H2O + trdox  (cytosol)
   Genes: Thioredoxin

176. Cystathionine L-homocysteine-lyase (deaminating) (rxn00950_c), EC 4.4.1.8
   H2O + Cystathionine => NH3 + Pyruvate + Homocysteine  (cytosol)
   Genes: 1114972_._6_._peg_._468

177. CDP-diacylglycerol synthetase (n-C14:0) (rxn08307_c), EC 2.7.7.41
   CTP + 1,2-ditetradecanoyl-sn-glycerol 3-phosphate <=> PPi + H+ + CDP-1,2-ditetradecanoylglycerol  (cytosol)
   Genes: 1114972_._6_._peg_._121

178. S-Alkyl-L-cysteine S-oxide alkyl-sulfenate-lyase (rxn06517_c), EC 4.4.1.4
   S-Alkyl-L-cysteine S-oxide <=> Dehydroalanine + Alkyl sulfenate  (cytosol)
   Genes: 1114972_._6_._peg_._468

179. 2-dehydropantoate formaldehyde-lyase (3-methyl-2-oxobutanoate-forming) (rxn00905_c), EC 2.1.2.11, 4.1.2.12
   2-Dehydropantoate <=> Formaldehyde + 3-Methyl-2-oxobutanoate  (cytosol)
   Genes: 1114972_._6_._peg_._1125

180. formaldehyde:NAD+ oxidoreductase (mycothiol-formylating) (rxn03618_c), EC 1.2.1.-, 1.2.1.66
   NAD + Formaldehyde + Mycothiol <=> NADH + H+ + S-Formylmycothiol  (cytosol)
   Genes: 1114972_._6_._peg_._2733

181. Adenosine 3',5'-bisphosphate 3'-phosphohydrolase (rxn00137_c), EC 3.1.3.7
   H2O + Adenosine 3-5-bisphosphate => Phosphate + AMP  (cytosol)

182. (S)-2-methylbutanoyl-CoA:oxygen 2,3-oxidoreductase (rxn02268_c), EC 1.3.99.2
   2 H2O + 2 Tiglyl-CoA => O2 + 2 2-Methylbutyryl-CoA  (cytosol)

183. 2-methylbutanoyl-CoA:[acyl-carrier-protein] transferase (rxn05358_c), EC 2.3.1.0
   2-Methylbutyryl-CoA + ACP => CoA + H+ + 2-methylbutyryl-ACP  (cytosol)

184. 4-methyl-3-oxo-hexanoyl-ACP:malonyl-[acyl-carrier-protein] C-acyltransferase (decarboxylating) (rxn05359_c), EC 2.3.1.0
   Malonyl-acyl-carrierprotein- + 2-methylbutyryl-ACP => CO2 + ACP + 4-methyl-3-oxo-hexanoyl-ACP  (cytosol)

185. Fatty acid biosynthesis (n-C18:0) (rxn10954_c)
   8 H2O + 16 NADP + 7 CO2 + 7 ACP + Octadecanoyl-ACP => 16 NADPH + 15 H+ + Acetoacetyl-ACP + 7 Malonyl-acyl-carrierprotein-  (cytosol)

186. 12-methyl-tetra-decanoyl-ACP:malonyl-[acyl-carrier-protein] C-acyltransferase (decarboxylating) (rxn05379_c), EC 2.3.1.0
   Malonyl-acyl-carrierprotein- + 12-methyl-tetra-decanoyl-ACP => CO2 + ACP + 14-methyl-3-oxo-hexa-decanoyl-ACP  (cytosol)

187. 3-methylbutanoyl-CoA:[acyl-carrier-protein] transferase (rxn05383_c), EC 2.3.1.0
   Isovaleryl-CoA + ACP => CoA + H+ + isovaleryl-ACP  (cytosol)

188. 3-methylbutanoyl-ACP:malonyl-[acyl-carrier-protein] C-acyltransferase (decarboxylating) (rxn05384_c), EC 2.3.1.0
   Malonyl-acyl-carrierprotein- + isovaleryl-ACP => CO2 + ACP + 5-methyl-3-oxo-hexanoyl-ACP  (cytosol)

189. 5-methyl-3-oxo-hexanoyl-ACP:NADP+ oxidoreductase (rxn05385_c), EC 1.1.1.0
   NADPH + H+ + 5-methyl-3-oxo-hexanoyl-ACP => NADP + 5-methyl-3-hydroxy-hexanoyl-ACP  (cytosol)

190. 5-methyl-3-hydroxy-hexanoyl-ACP hydro-lyase (rxn05386_c), EC 4.2.1.0
   5-methyl-3-hydroxy-hexanoyl-ACP => H2O + 5-methyl-trans-hex-2-enoyl-ACP  (cytosol)

191. 5-methyl-trans-hex-2-enoyl-ACP:NAD+ oxidoreductase (A-specific) (rxn05439_c), EC 1.3.1.0
   NADH + H+ + 5-methyl-trans-hex-2-enoyl-ACP => NAD + 5-methyl-hexanoyl-ACP  (cytosol)

192. 5-methyl-hexanoyl-ACP:malonyl-[acyl-carrier-protein] C-acyltransferase (decarboxylating) (rxn05388_c), EC 2.3.1.0
   Malonyl-acyl-carrierprotein- + 5-methyl-hexanoyl-ACP => CO2 + ACP + 7-methyl-3-oxo-octanoyl-ACP  (cytosol)

193. 7-methyl-3-oxo-octanoyl-ACP:NADP+ oxidoreductase (rxn05389_c), EC 1.1.1.0
   NADPH + H+ + 7-methyl-3-oxo-octanoyl-ACP => NADP + 7-methyl-3-hydroxy-octanoyl-ACP  (cytosol)

194. 7-methyl-3-hydroxy-octanoyl-ACP hydro-lyase (rxn05390_c), EC 4.2.1.0
   7-methyl-3-hydroxy-octanoyl-ACP => H2O + 7-methyl-trans-oct-2-enoyl-ACP  (cytosol)

195. 7-methyl-trans-oct-2-enoyl-ACP:NAD+ oxidoreductase (A-specific) (rxn05440_c), EC 1.3.1.0
   NADH + H+ + 7-methyl-trans-oct-2-enoyl-ACP => NAD + 7-methyl-octanoyl-ACP  (cytosol)

196. 7-methyl-octanoyl-ACP:malonyl-[acyl-carrier-protein] C-acyltransferase (decarboxylating) (rxn05392_c), EC 2.3.1.0
   Malonyl-acyl-carrierprotein- + 7-methyl-octanoyl-ACP => CO2 + ACP + 9-methyl-3-oxo-decanoyl-ACP  (cytosol)

197. 9-methyl-3-oxo-decanoyl-ACP:NADP+ oxidoreductase (rxn05393_c), EC 1.1.1.0
   NADPH + H+ + 9-methyl-3-oxo-decanoyl-ACP => NADP + 9-methyl-3-hydroxy-decanoyl-ACP  (cytosol)

198. 9-methyl-3-hydroxy-decanoyl-ACP hydro-lyase (rxn05394_c), EC 4.2.1.0
   9-methyl-3-hydroxy-decanoyl-ACP => H2O + 9-methyl-trans-dec-2-enoyl-ACP  (cytosol)

199. 9-methyl-trans-dec-2-enoyl-ACP:NAD+ oxidoreductase (A-specific) (rxn05441_c), EC 1.3.1.0
   NADH + H+ + 9-methyl-trans-dec-2-enoyl-ACP => NAD + 9-methyl-decanoyl-ACP  (cytosol)

200. 9-methyl-decanoyl-ACP:malonyl-[acyl-carrier-protein] C-acyltransferase (decarboxylating) (rxn05396_c), EC 2.3.1.0
   Malonyl-acyl-carrierprotein- + 9-methyl-decanoyl-ACP => CO2 + ACP + 11-methyl-3-oxo-dodecanoyl-ACP  (cytosol)

201. 11-methyl-3-oxo-dodecanoyl-ACP:NADP+ oxidoreductase (rxn05397_c), EC 1.1.1.0
   NADPH + H+ + 11-methyl-3-oxo-dodecanoyl-ACP => NADP + 11-methyl-3-hydroxy-dodecanoyl-ACP  (cytosol)

202. 11-methyl-3-hydroxy-dodecanoyl-ACP hydro-lyase (rxn05398_c), EC 4.2.1.0
   11-methyl-3-hydroxy-dodecanoyl-ACP => H2O + 11-methyl-trans-dodec-2-enoyl-ACP  (cytosol)

203. 11-methyl-trans-dodec-2-enoyl-ACP:NAD+ oxidoreductase (A-specific) (rxn05442_c), EC 1.3.1.0
   NADH + H+ + 11-methyl-trans-dodec-2-enoyl-ACP => NAD + 11-methyl-dodecanoyl-ACP  (cytosol)

204. 11-methyl-dodecanoyl-ACP:malonyl-[acyl-carrier-protein] C-acyltransferase (decarboxylating) (rxn05400_c), EC 2.3.1.0
   Malonyl-acyl-carrierprotein- + 11-methyl-dodecanoyl-ACP => CO2 + ACP + 13-methyl-3-oxo-tetra-decanoyl-ACP  (cytosol)

205. 13-methyl-3-oxo-tetra-decanoyl-ACP:NADP+ oxidoreductase (rxn05401_c), EC 1.1.1.0
   NADPH + H+ + 13-methyl-3-oxo-tetra-decanoyl-ACP => NADP + 13-methyl-3-hydroxy-tetra-decanoyl-ACP  (cytosol)

206. 13-methyl-3-hydroxy-tetra-decanoyl-ACP hydro-lyase (rxn05402_c), EC 4.2.1.0
   13-methyl-3-hydroxy-tetra-decanoyl-ACP => H2O + 13-methyl-trans-tetra-dec-2-enoyl-ACP  (cytosol)

207. 13-methyl-trans-tetra-dec-2-enoyl-ACP:NAD+ oxidoreductase (A-specific) (rxn05443_c), EC 1.3.1.0
   NADH + H+ + 13-methyl-trans-tetra-dec-2-enoyl-ACP => NAD + 13-methyl-tetra-decanoyl-ACP  (cytosol)

208. 13-methyl-tetra-decanoyl-ACP:malonyl-[acyl-carrier-protein] C-acyltransferase (decarboxylating) (rxn05404_c), EC 2.3.1.0
   Malonyl-acyl-carrierprotein- + 13-methyl-tetra-decanoyl-ACP => CO2 + ACP + 15-methyl-3-oxo-hexa-decanoyl-ACP  (cytosol)

209. 15-methyl-3-oxo-hexa-decanoyl-ACP:NADP+ oxidoreductase (rxn05405_c), EC 1.1.1.0
   NADPH + H+ + 15-methyl-3-oxo-hexa-decanoyl-ACP => NADP + 15-methyl-3-hydroxy-hexa-decanoyl-ACP  (cytosol)

210. 15-methyl-3-hydroxy-hexa-decanoyl-ACP hydro-lyase (rxn05406_c), EC 4.2.1.0
   15-methyl-3-hydroxy-hexa-decanoyl-ACP => H2O + 15-methyl-trans-hexa-dec-2-enoyl-ACP  (cytosol)

211. 15-methyl-trans-hexa-dec-2-enoyl-ACP:NAD+ oxidoreductase (A-specific) (rxn05444_c), EC 1.3.1.0
   NADH + H+ + 15-methyl-trans-hexa-dec-2-enoyl-ACP => NAD + 15-methyl-hexa-decanoyl-ACP  (cytosol)

212. 15-methyl-hexa-decanoyl-ACP:[acyl-carrier-protein] transferase (rxn05454_c), EC 2.3.1.0
   CoA + 2 H+ + 15-methyl-hexa-decanoyl-ACP => fa11coa + ACP  (cytosol)

213. 14-methyl-3-oxo-hexa-decanoyl-ACP:NADP+ oxidoreductase (rxn05380_c), EC 1.1.1.0
   NADPH + H+ + 14-methyl-3-oxo-hexa-decanoyl-ACP => NADP + 14-methyl-3-hydroxy-hexa-decanoyl-ACP  (cytosol)

214. 14-methyl-3-hydroxy-hexa-decanoyl-ACP hydro-lyase (rxn05381_c), EC 4.2.1.0
   14-methyl-3-hydroxy-hexa-decanoyl-ACP => H2O + 14-methyl-trans-hexa-dec-2-enoyl-ACP  (cytosol)

215. 14-methyl-trans-hexa-dec-2-enoyl-ACP:NAD+ oxidoreductase (A-specific) (rxn05438_c), EC 1.3.1.0
   NADH + H+ + 14-methyl-trans-hexa-dec-2-enoyl-ACP => NAD + 14-methyl-hexa-decanoyl-ACP  (cytosol)

216. 14-methyl-hexa-decanoyl-ACP:[acyl-carrier-protein] transferase (rxn05452_c), EC 2.3.1.0
   CoA + 2 H+ + 14-methyl-hexa-decanoyl-ACP => fa12coa + ACP  (cytosol)

217. 8-methyl-decanoyl-ACP:malonyl-[acyl-carrier-protein] C-acyltransferase (decarboxylating) (rxn05371_c), EC 2.3.1.0
   Malonyl-acyl-carrierprotein- + 8-methyl-decanoyl-ACP => CO2 + ACP + 10-methyl-3-oxo-dodecanoyl-ACP  (cytosol)

218. 10-methyl-3-oxo-dodecanoyl-ACP:NADP+ oxidoreductase (rxn05372_c), EC 1.1.1.0
   NADPH + H+ + 10-methyl-3-oxo-dodecanoyl-ACP => NADP + 10-methyl-3-hydroxy-dodecanoyl-ACP  (cytosol)

219. 10-methyl-3-hydroxy-dodecanoyl-ACP hydro-lyase (rxn05373_c), EC 4.2.1.0
   10-methyl-3-hydroxy-dodecanoyl-ACP => H2O + 10-methyl-trans-dodec-2-enoyl-ACP  (cytosol)

220. 10-methyl-trans-dodec-2-enoyl-ACP:NAD+ oxidoreductase (A-specific) (rxn05436_c), EC 1.3.1.0
   NADH + H+ + 10-methyl-trans-dodec-2-enoyl-ACP => NAD + 10-methyl-dodecanoyl-ACP  (cytosol)

221. 10-methyl-dodecanoyl-ACP:malonyl-[acyl-carrier-protein] C-acyltransferase (decarboxylating) (rxn05375_c), EC 2.3.1.0
   Malonyl-acyl-carrierprotein- + 10-methyl-dodecanoyl-ACP => CO2 + ACP + 12-methyl-3-oxo-tetra-decanoyl-ACP  (cytosol)

222. 12-methyl-3-oxo-tetra-decanoyl-ACP:NADP+ oxidoreductase (rxn05376_c), EC 1.1.1.0
   NADPH + H+ + 12-methyl-3-oxo-tetra-decanoyl-ACP => NADP + 12-methyl-3-hydroxy-tetra-decanoyl-ACP  (cytosol)

223. 12-methyl-3-hydroxy-tetra-decanoyl-ACP hydro-lyase (rxn05377_c), EC 4.2.1.0
   12-methyl-3-hydroxy-tetra-decanoyl-ACP => H2O + 12-methyl-trans-tetra-dec-2-enoyl-ACP  (cytosol)

224. 12-methyl-trans-tetra-dec-2-enoyl-ACP:NAD+ oxidoreductase (A-specific) (rxn05437_c), EC 1.3.1.0
   NADH + H+ + 12-methyl-trans-tetra-dec-2-enoyl-ACP => NAD + 12-methyl-tetra-decanoyl-ACP  (cytosol)

225. 4-methyl-hexanoyl-ACP:malonyl-[acyl-carrier-protein] C-acyltransferase (decarboxylating) (rxn05363_c), EC 2.3.1.0
   Malonyl-acyl-carrierprotein- + 4-methyl-hexanoyl-ACP => CO2 + ACP + 6-methyl-3-oxo-octanoyl-ACP  (cytosol)

226. 6-methyl-3-oxo-octanoyl-ACP:NADP+ oxidoreductase (rxn05364_c), EC 1.1.1.0
   NADPH + H+ + 6-methyl-3-oxo-octanoyl-ACP => NADP + 6-methyl-3-hydroxy-octanoyl-ACP  (cytosol)

227. 6-methyl-3-hydroxy-octanoyl-ACP hydro-lyase (rxn05365_c), EC 4.2.1.0
   6-methyl-3-hydroxy-octanoyl-ACP => H2O + 6-methyl-trans-oct-2-enoyl-ACP  (cytosol)

228. 6-methyl-trans-oct-2-enoyl-ACP:NAD+ oxidoreductase (A-specific) (rxn05434_c), EC 1.3.1.0
   NADH + H+ + 6-methyl-trans-oct-2-enoyl-ACP => NAD + 6-methyl-octanoyl-ACP  (cytosol)

229. 6-methyl-octanoyl-ACP:malonyl-[acyl-carrier-protein] C-acyltransferase (decarboxylating) (rxn05367_c), EC 2.3.1.0
   Malonyl-acyl-carrierprotein- + 6-methyl-octanoyl-ACP => CO2 + ACP + 8-methyl-3-oxo-decanoyl-ACP  (cytosol)

230. 8-methyl-3-oxo-decanoyl-ACP:NADP+ oxidoreductase (rxn05368_c), EC 1.1.1.0
   NADPH + H+ + 8-methyl-3-oxo-decanoyl-ACP => NADP + 8-methyl-3-hydroxy-decanoyl-ACP  (cytosol)

231. 8-methyl-3-hydroxy-decanoyl-ACP hydro-lyase (rxn05369_c), EC 4.2.1.0
   8-methyl-3-hydroxy-decanoyl-ACP => H2O + 8-methyl-trans-dec-2-enoyl-ACP  (cytosol)

232. 8-methyl-trans-dec-2-enoyl-ACP:NAD+ oxidoreductase (A-specific) (rxn05435_c), EC 1.3.1.0
   NADH + H+ + 8-methyl-trans-dec-2-enoyl-ACP => NAD + 8-methyl-decanoyl-ACP  (cytosol)

233. 4-methyl-3-oxo-hexanoyl-ACP:NADP+ oxidoreductase (rxn05360_c), EC 1.1.1.0
   NADPH + H+ + 4-methyl-3-oxo-hexanoyl-ACP => NADP + 4-methyl-3-hydroxy-hexanoyl-ACP  (cytosol)

234. 4-methyl-3-hydroxy-hexanoyl-ACP hydro-lyase (rxn05361_c), EC 4.2.1.0
   4-methyl-3-hydroxy-hexanoyl-ACP => H2O + 4-methyl-trans-hex-2-enoyl-ACP  (cytosol)

235. 4-methyl-trans-hex-2-enoyl-ACP:NAD+ oxidoreductase (A-specific) (rxn05433_c), EC 1.3.1.0
   NADH + H+ + 4-methyl-trans-hex-2-enoyl-ACP => NAD + 4-methyl-hexanoyl-ACP  (cytosol)

236. cob(II)yrinic acid a,c-diamide reductase (rxn10482_c)
   NAD + H+ + 2 Cob(I)yrinate diamide => NADH + 2 Cob(II)yrinate diamide  (cytosol)

237. Lysophospholipase L2 (2-acylglycerophosphoglycerol, n-C18:0) (rxn08850_c), EC 3.1.1.5
   H+ + ocdca + Glycerophosphoglycerol => H2O + 2-Acyl-sn-glycero-3-phosphoglycerol octadecanoyl  (cytosol)

238. Phospholipase A1 (phosphatidylglycerol, n-C18:0) (periplasm) (rxn09142_c), EC 3.1.1.32
   H+ + ocdca + 2-Acyl-sn-glycero-3-phosphoglycerol octadecanoyl => H2O + Phosphatidylglycerol dioctadecanoyl  (cytosol)

239. stearoyl-cardiolipin synthase (rxn10336_c)
   2 Phosphatidylglycerol dioctadecanoyl => Glycerol + Stearoylcardiolipin (B. subtilis)  (cytosol)

240. CDP-glycerol:poly(glycerophosphate) glycerophosphotransferase (rxn10192_c), EC 2.7.8.12
   45 CDPglycerol + N-Acetyl-beta-D-mannosaminyl-1,4-N-acetyl-D- glucosaminyldiphosphoundecaprenol => 45 CMP + 45 H+ + Prenol-45n teichoic acid  (cytosol)

241. Poly(glycerol-phosphate) alpha-glucosyltransferase (rxn10193_c), EC 2.4.1.52
   45 UDP-glucose + Prenol-45n teichoic acid <=> 45 UDP + Prenol-45n teichoic acid-glucose substituted  (cytosol)
   Genes: 1114972_._6_._peg_._1319 or 1114972_._6_._peg_._657

242. D-alanine-poly(phosphoribitol) ligase (rxn10191_c), EC 6.1.1.13
   45 ATP + 45 D-Alanine + Prenol-45n teichoic acid => 45 PPi + 45 AMP + 90 H+ + Prenol-45n teichoic acid-alanine substituted  (cytosol)
   Genes: 1114972_._6_._peg_._552 and 1114972_._6_._peg_._554 and 1114972_._6_._peg_._555

243. 2-octaprenyl-6-methoxyphenol hydroxylase (rxn12224_c)
   O2 + 2-Octaprenyl-6-methoxyphenol => H2O + 2-Octaprenyl-6-methoxy-1,4-benzoquinone  (cytosol)

244. 2-octaprenylphenol hydroxylase (rxn12225_c)
   O2 + 2 2-Octaprenylphenol => 2 2-Octaprenyl-6-hydroxyphenol  (cytosol)

245. Lysophospholipase L2 (2-acylglycerophosphoethanolamine, n-C18:0) (rxn08843_c), EC 3.1.1.5
   H+ + Glycerophosphoethanolamine + ocdca => H2O + 2-Acyl-sn-glycero-3-phosphoethanolamine (n-C18:0)  (cytosol)

246. Phospholipase A1 (phosphatidylethanolamine, n-C18:0) (periplasm) (rxn09135_c), EC 3.1.1.32
   H+ + ocdca + 2-Acyl-sn-glycero-3-phosphoethanolamine (n-C18:0) => H2O + phosphatidylethanolamine dioctadecanoyl  (cytosol)

247. TECA4S (rxn10197_c)
   H2O + 30 UDP-glucose + 30 UDP-N-acetyl-D-galactosamine => 30 UDP + 30 H+ + 30 UMP + tcam  (cytosol)

248. Methyltransferase (rxn11944_c), EC 2.1.1.-
   S-Adenosyl-L-methionine + Tetrahydropteroyltri-L-glutamate => S-Adenosyl-homocysteine + H+ + 5-Methyltetrahydropteroyltri-L-glutamate  (cytosol)
   Genes: 1114972_._6_._peg_._2108

249. precorrin-5 C1-methyltransferase (rxn04049_c), EC 2.1.1.-
   S-Adenosyl-homocysteine + H+ + Acetaldehyde + Cobalt-precorrin 6 => H2O + S-Adenosyl-L-methionine + Cobalt-precorrin 5  (cytosol)

250. S-adenosylmethione:2-demthylmenaquinone methyltransferase (menaquinone 7) (rxn13661_c)
   S-Adenosyl-homocysteine + H+ + Menaquinone 7 => S-Adenosyl-L-methionine + 2dmmq7  (cytosol)

251. 1,4-dihydroxy-2-naphthoate octaprenyltransferase (rxn05267_c)
   NADH + CO2 + PPi + H+ + 2dmmq7 => NAD + 1-4-Dihydroxy-2-naphthoate + all-trans-Heptaprenyl diphosphate  (cytosol)

252. precorrin-6Y C5,15-methyltransferase (decarboxylating) (rxn04051_c), EC 2.1.1.132
   CO2 + 2 S-Adenosyl-homocysteine + H+ + Cobalt-precorrin 8 => 2 S-Adenosyl-L-methionine + Cobalt-precorrin 6B  (cytosol)

253. Cobalt-precorrin-2 C(20)-methyltransferase (rxn04046_c), EC 2.1.1.151
   S-Adenosyl-homocysteine + Cobalt-precorrin 3 => S-Adenosyl-L-methionine + 2 H+ + Cobalt-precorrin 2  (cytosol)